Model Exported from COBRA Toolbox (hongzhonglu/yeast_GEM_multi_omics_analysis): Inositol phosphate metabolism (part 2 of 2)
Organism: Saccharomyces cerevisiae S288C
152 reactions and 15 genes.

- H2O + 1-phosphatidyl-1D-myo-inositol 3,5-bisphosphate (1-16:0, 2-18:1) => 2 H+ + phosphate + 1-phosphatidyl-1D-myo-inositol 3-phosphate (1-16:0, 2-18:1) in the cytoplasm. PI 3,5-P2 phosphatase (1-16:0, 2-18:1), cell envelope, encoded by INP52 [YNL106C] or INP53 [YOR109W]. model.S(600,1854) curated (PR #222)
- H2O + 1-phosphatidyl-1D-myo-inositol 3-phosphate (1-16:0, 2-18:1) => 2 H+ + 1-phosphatidyl-1D-myo-inositol (1-16:0, 2-18:1) + phosphate in the cytoplasm. PI 3-P phosphatase (1-16:0, 2-18:1), cell envelope, encoded by INP52 [YNL106C] or INP53 [YOR109W]. model.S(600,1790) curated (PR #222)
- H+ + ATP + 1-phosphatidyl-1D-myo-inositol (1-16:0, 2-18:1) => ADP + 1-phosphatidyl-1D-myo-inositol 4-phosphate (1-16:0, 2-18:1) in the cytoplasm. phosphatidylinositol 4-kinase (1-16:0, 2-18:1), cell envelope, encoded by LSB6 [YJL100W] or STT4 [YLR305C]. model.S(600,1508) curated (PR #222)
- H+ + ATP + 1-phosphatidyl-1D-myo-inositol 4-phosphate (1-16:0, 2-18:1) => ADP + 1-phosphatidyl-1D-myo-inositol 4,5-bisphosphate (1-16:0, 2-18:1) in the cytoplasm. PI 4-P 5-kinase (1-16:0, 2-18:1), cell envelope, encoded by MSS4 [YDR208W]. model.S(600,1556) curated (PR #222)
- 1-phosphatidyl-1D-myo-inositol 4,5-bisphosphate (1-16:0, 2-18:1) + H2O => 2 H+ + 1-phosphatidyl-1D-myo-inositol 4-phosphate (1-16:0, 2-18:1) + phosphate in the cytoplasm. PI 4,5-P2 phosphatase (1-16:0, 2-18:1), cell envelope, encoded by INP51 [YIL002C] or INP52 [YNL106C] or INP53 [YOR109W]. model.S(600,1870) curated (PR #222)
- 1-phosphatidyl-1D-myo-inositol 4-phosphate (1-16:0, 2-18:1) + H2O => 2 H+ + 1-phosphatidyl-1D-myo-inositol (1-16:0, 2-18:1) + phosphate in the cytoplasm. PI 4-P phosphatase (1-16:0, 2-18:1), cell envelope, encoded by INP52 [YNL106C] or INP53 [YOR109W]. model.S(600,1822) curated (PR #222)
- H2O + 1-phosphatidyl-1D-myo-inositol 3,5-bisphosphate (1-16:1, 2-18:1) => 2 H+ + phosphate + 1-phosphatidyl-1D-myo-inositol 3-phosphate (1-16:1, 2-18:1) in the cytoplasm. PI 3,5-P2 phosphatase (1-16:1, 2-18:1), cell envelope, encoded by INP52 [YNL106C] or INP53 [YOR109W]. model.S(600,1855) curated (PR #222)
- H2O + 1-phosphatidyl-1D-myo-inositol 3-phosphate (1-16:1, 2-18:1) => 2 H+ + 1-phosphatidyl-1D-myo-inositol (1-16:1, 2-18:1) + phosphate in the cytoplasm. PI 3-P phosphatase (1-16:1, 2-18:1), cell envelope, encoded by INP52 [YNL106C] or INP53 [YOR109W]. model.S(600,1791) curated (PR #222)
- H+ + ATP + 1-phosphatidyl-1D-myo-inositol (1-16:1, 2-18:1) => ADP + 1-phosphatidyl-1D-myo-inositol 4-phosphate (1-16:1, 2-18:1) in the cytoplasm. phosphatidylinositol 4-kinase (1-16:1, 2-18:1), cell envelope, encoded by LSB6 [YJL100W] or STT4 [YLR305C]. model.S(600,1509) curated (PR #222)
- H+ + ATP + 1-phosphatidyl-1D-myo-inositol 4-phosphate (1-16:1, 2-18:1) => ADP + 1-phosphatidyl-1D-myo-inositol 4,5-bisphosphate (1-16:1, 2-18:1) in the cytoplasm. PI 4-P 5-kinase (1-16:1, 2-18:1), cell envelope, encoded by MSS4 [YDR208W]. model.S(600,1557) curated (PR #222)
- 1-phosphatidyl-1D-myo-inositol 4,5-bisphosphate (1-16:1, 2-18:1) + H2O => 2 H+ + 1-phosphatidyl-1D-myo-inositol 4-phosphate (1-16:1, 2-18:1) + phosphate in the cytoplasm. PI 4,5-P2 phosphatase (1-16:1, 2-18:1), cell envelope, encoded by INP51 [YIL002C] or INP52 [YNL106C] or INP53 [YOR109W]. model.S(600,1871) curated (PR #222)
- 1-phosphatidyl-1D-myo-inositol 4-phosphate (1-16:1, 2-18:1) + H2O => 2 H+ + 1-phosphatidyl-1D-myo-inositol (1-16:1, 2-18:1) + phosphate in the cytoplasm. PI 4-P phosphatase (1-16:1, 2-18:1), cell envelope, encoded by INP52 [YNL106C] or INP53 [YOR109W]. model.S(600,1823) curated (PR #222)
- H2O + 1-phosphatidyl-1D-myo-inositol 3,5-bisphosphate (1-18:0, 2-18:1) => 2 H+ + phosphate + 1-phosphatidyl-1D-myo-inositol 3-phosphate (1-18:0, 2-18:1) in the cytoplasm. PI 3,5-P2 phosphatase (1-18:0, 2-18:1), cell envelope, encoded by INP52 [YNL106C] or INP53 [YOR109W]. model.S(600,1856) curated (PR #222)
- H2O + 1-phosphatidyl-1D-myo-inositol 3-phosphate (1-18:0, 2-18:1) => 2 H+ + 1-phosphatidyl-1D-myo-inositol (1-18:0, 2-18:1) + phosphate in the cytoplasm. PI 3-P phosphatase (1-18:0, 2-18:1), cell envelope, encoded by INP52 [YNL106C] or INP53 [YOR109W]. model.S(600,1792) curated (PR #222)
- H+ + ATP + 1-phosphatidyl-1D-myo-inositol (1-18:0, 2-18:1) => ADP + 1-phosphatidyl-1D-myo-inositol 4-phosphate (1-18:0, 2-18:1) in the cytoplasm. phosphatidylinositol 4-kinase (1-18:0, 2-18:1), cell envelope, encoded by LSB6 [YJL100W] or STT4 [YLR305C]. model.S(600,1510) curated (PR #222)
- H+ + ATP + 1-phosphatidyl-1D-myo-inositol 4-phosphate (1-18:0, 2-18:1) => ADP + 1-phosphatidyl-1D-myo-inositol 4,5-bisphosphate (1-18:0, 2-18:1) in the cytoplasm. PI 4-P 5-kinase (1-18:0, 2-18:1), cell envelope, encoded by MSS4 [YDR208W]. model.S(600,1558) curated (PR #222)
- 1-phosphatidyl-1D-myo-inositol 4,5-bisphosphate (1-18:0, 2-18:1) + H2O => 2 H+ + 1-phosphatidyl-1D-myo-inositol 4-phosphate (1-18:0, 2-18:1) + phosphate in the cytoplasm. PI 4,5-P2 phosphatase (1-18:0, 2-18:1), cell envelope, encoded by INP51 [YIL002C] or INP52 [YNL106C] or INP53 [YOR109W]. model.S(600,1872) curated (PR #222)
- 1-phosphatidyl-1D-myo-inositol 4-phosphate (1-18:0, 2-18:1) + H2O => 2 H+ + 1-phosphatidyl-1D-myo-inositol (1-18:0, 2-18:1) + phosphate in the cytoplasm. PI 4-P phosphatase (1-18:0, 2-18:1), cell envelope, encoded by INP52 [YNL106C] or INP53 [YOR109W]. model.S(600,1824) curated (PR #222)
- H2O + 1-phosphatidyl-1D-myo-inositol 3,5-bisphosphate (1-18:1, 2-18:1) => 2 H+ + phosphate + 1-phosphatidyl-1D-myo-inositol 3-phosphate (1-18:1, 2-18:1) in the cytoplasm. PI 3,5-P2 phosphatase (1-18:1, 2-18:1), cell envelope, encoded by INP52 [YNL106C] or INP53 [YOR109W]. model.S(600,1857) curated (PR #222)
- H2O + 1-phosphatidyl-1D-myo-inositol 3-phosphate (1-18:1, 2-18:1) => 2 H+ + 1-phosphatidyl-1D-myo-inositol (1-18:1, 2-18:1) + phosphate in the cytoplasm. PI 3-P phosphatase (1-18:1, 2-18:1), cell envelope, encoded by INP52 [YNL106C] or INP53 [YOR109W]. model.S(600,1793) curated (PR #222)
- H+ + ATP + 1-phosphatidyl-1D-myo-inositol (1-18:1, 2-18:1) => ADP + 1-phosphatidyl-1D-myo-inositol 4-phosphate (1-18:1, 2-18:1) in the cytoplasm. phosphatidylinositol 4-kinase (1-18:1, 2-18:1), cell envelope, encoded by LSB6 [YJL100W] or STT4 [YLR305C]. model.S(600,1511) curated (PR #222)
- H+ + ATP + 1-phosphatidyl-1D-myo-inositol 4-phosphate (1-18:1, 2-18:1) => ADP + 1-phosphatidyl-1D-myo-inositol 4,5-bisphosphate (1-18:1, 2-18:1) in the cytoplasm. PI 4-P 5-kinase (1-18:1, 2-18:1), cell envelope, encoded by MSS4 [YDR208W]. model.S(600,1559) curated (PR #222)
- 1-phosphatidyl-1D-myo-inositol 4,5-bisphosphate (1-18:1, 2-18:1) + H2O => 2 H+ + 1-phosphatidyl-1D-myo-inositol 4-phosphate (1-18:1, 2-18:1) + phosphate in the cytoplasm. PI 4,5-P2 phosphatase (1-18:1, 2-18:1), cell envelope, encoded by INP51 [YIL002C] or INP52 [YNL106C] or INP53 [YOR109W]. model.S(600,1873) curated (PR #222)
- 1-phosphatidyl-1D-myo-inositol 4-phosphate (1-18:1, 2-18:1) + H2O => 2 H+ + 1-phosphatidyl-1D-myo-inositol (1-18:1, 2-18:1) + phosphate in the cytoplasm. PI 4-P phosphatase (1-18:1, 2-18:1), cell envelope, encoded by INP52 [YNL106C] or INP53 [YOR109W]. model.S(600,1825) curated (PR #222)
- H2O + 1-phosphatidyl-1D-myo-inositol 3,5-bisphosphate (1-16:0, 2-16:1) => 2 H+ + phosphate + 1-phosphatidyl-1D-myo-inositol 3-phosphate (1-16:0, 2-16:1) in the cytoplasm. PI 3,5-P2 phosphatase (1-16:0, 2-16:1), cytoplasm, encoded by INP52 [YNL106C] or INP53 [YOR109W]. model.S(601,1858) curated (PR #222)
- H2O + 1-phosphatidyl-1D-myo-inositol 3-phosphate (1-16:0, 2-16:1) => 2 H+ + phosphate + 1-phosphatidyl-1D-myo-inositol (1-16:0, 2-16:1) in the cytoplasm. PI 3-P phosphatase (1-16:0, 2-16:1), cytoplasm, encoded by YMR1 [YJR110W] or INP52 [YNL106C] or INP53 [YOR109W]. model.S(601,1794) curated (PR #222)
- H2O + 1-phosphatidyl-1D-myo-inositol 3,5-bisphosphate (1-16:1, 2-16:1) => 2 H+ + phosphate + 1-phosphatidyl-1D-myo-inositol 3-phosphate (1-16:1, 2-16:1) in the cytoplasm. PI 3,5-P2 phosphatase (1-16:1, 2-16:1), cytoplasm, encoded by INP52 [YNL106C] or INP53 [YOR109W]. model.S(601,1859) curated (PR #222)
- H2O + 1-phosphatidyl-1D-myo-inositol 3-phosphate (1-16:1, 2-16:1) => 2 H+ + phosphate + 1-phosphatidyl-1D-myo-inositol (1-16:1, 2-16:1) in the cytoplasm. PI 3-P phosphatase (1-16:1, 2-16:1), cytoplasm, encoded by YMR1 [YJR110W] or INP52 [YNL106C] or INP53 [YOR109W]. model.S(601,1795) curated (PR #222)
- H2O + 1-phosphatidyl-1D-myo-inositol 3,5-bisphosphate (1-18:0, 2-16:1) => 2 H+ + phosphate + 1-phosphatidyl-1D-myo-inositol 3-phosphate (1-18:0, 2-16:1) in the cytoplasm. PI 3,5-P2 phosphatase (1-18:0, 2-16:1), cytoplasm, encoded by INP52 [YNL106C] or INP53 [YOR109W]. model.S(601,1860) curated (PR #222)
- H2O + 1-phosphatidyl-1D-myo-inositol 3-phosphate (1-18:0, 2-16:1) => 2 H+ + phosphate + 1-phosphatidyl-1D-myo-inositol (1-18:0, 2-16:1) in the cytoplasm. PI 3-P phosphatase (1-18:0, 2-16:1), cytoplasm, encoded by YMR1 [YJR110W] or INP52 [YNL106C] or INP53 [YOR109W]. model.S(601,1796) curated (PR #222)
- H2O + 1-phosphatidyl-1D-myo-inositol 3,5-bisphosphate (1-18:1, 2-16:1) => 2 H+ + phosphate + 1-phosphatidyl-1D-myo-inositol 3-phosphate (1-18:1, 2-16:1) in the cytoplasm. PI 3,5-P2 phosphatase (1-18:1, 2-16:1), cytoplasm, encoded by INP52 [YNL106C] or INP53 [YOR109W]. model.S(601,1861) curated (PR #222)
- H2O + 1-phosphatidyl-1D-myo-inositol 3-phosphate (1-18:1, 2-16:1) => 2 H+ + phosphate + 1-phosphatidyl-1D-myo-inositol (1-18:1, 2-16:1) in the cytoplasm. PI 3-P phosphatase (1-18:1, 2-16:1), cytoplasm, encoded by YMR1 [YJR110W] or INP52 [YNL106C] or INP53 [YOR109W]. model.S(601,1797) curated (PR #222)
- H2O + 1-phosphatidyl-1D-myo-inositol 3,5-bisphosphate (1-16:0, 2-18:1) => 2 H+ + phosphate + 1-phosphatidyl-1D-myo-inositol 3-phosphate (1-16:0, 2-18:1) in the cytoplasm. PI 3,5-P2 phosphatase (1-16:0, 2-18:1), cytoplasm, encoded by INP52 [YNL106C] or INP53 [YOR109W]. model.S(601,1862) curated (PR #222)
- H2O + 1-phosphatidyl-1D-myo-inositol 3-phosphate (1-16:0, 2-18:1) => 2 H+ + phosphate + 1-phosphatidyl-1D-myo-inositol (1-16:0, 2-18:1) in the cytoplasm. PI 3-P phosphatase (1-16:0, 2-18:1), cytoplasm, encoded by YMR1 [YJR110W] or INP52 [YNL106C] or INP53 [YOR109W]. model.S(601,1798) curated (PR #222)
- H2O + 1-phosphatidyl-1D-myo-inositol 3,5-bisphosphate (1-16:1, 2-18:1) => 2 H+ + phosphate + 1-phosphatidyl-1D-myo-inositol 3-phosphate (1-16:1, 2-18:1) in the cytoplasm. PI 3,5-P2 phosphatase (1-16:1, 2-18:1), cytoplasm, encoded by INP52 [YNL106C] or INP53 [YOR109W]. model.S(601,1863) curated (PR #222)
- H2O + 1-phosphatidyl-1D-myo-inositol 3-phosphate (1-16:1, 2-18:1) => 2 H+ + phosphate + 1-phosphatidyl-1D-myo-inositol (1-16:1, 2-18:1) in the cytoplasm. PI 3-P phosphatase (1-16:1, 2-18:1), cytoplasm, encoded by YMR1 [YJR110W] or INP52 [YNL106C] or INP53 [YOR109W]. model.S(601,1799) curated (PR #222)
- H2O + 1-phosphatidyl-1D-myo-inositol 3,5-bisphosphate (1-18:0, 2-18:1) => 2 H+ + phosphate + 1-phosphatidyl-1D-myo-inositol 3-phosphate (1-18:0, 2-18:1) in the cytoplasm. PI 3,5-P2 phosphatase (1-18:0, 2-18:1), cytoplasm, encoded by INP52 [YNL106C] or INP53 [YOR109W]. model.S(601,1864) curated (PR #222)
- H2O + 1-phosphatidyl-1D-myo-inositol 3-phosphate (1-18:0, 2-18:1) => 2 H+ + phosphate + 1-phosphatidyl-1D-myo-inositol (1-18:0, 2-18:1) in the cytoplasm. PI 3-P phosphatase (1-18:0, 2-18:1), cytoplasm, encoded by YMR1 [YJR110W] or INP52 [YNL106C] or INP53 [YOR109W]. model.S(601,1800) curated (PR #222)
- H2O + 1-phosphatidyl-1D-myo-inositol 3,5-bisphosphate (1-18:1, 2-18:1) => 2 H+ + phosphate + 1-phosphatidyl-1D-myo-inositol 3-phosphate (1-18:1, 2-18:1) in the cytoplasm. PI 3,5-P2 phosphatase (1-18:1, 2-18:1), cytoplasm, encoded by INP52 [YNL106C] or INP53 [YOR109W]. model.S(601,1865) curated (PR #222)
- H2O + 1-phosphatidyl-1D-myo-inositol 3-phosphate (1-18:1, 2-18:1) => 2 H+ + phosphate + 1-phosphatidyl-1D-myo-inositol (1-18:1, 2-18:1) in the cytoplasm. PI 3-P phosphatase (1-18:1, 2-18:1), cytoplasm, encoded by YMR1 [YJR110W] or INP52 [YNL106C] or INP53 [YOR109W]. model.S(601,1801) curated (PR #222)
- H2O + 1-phosphatidyl-1D-myo-inositol 4,5-bisphosphate (1-16:0, 2-16:1) => 2 H+ + phosphate + 1-phosphatidyl-1D-myo-inositol 4-phosphate (1-16:0, 2-16:1) in the cytoplasm. PI 4,5-P2 phosphatase (1-16:0, 2-16:1), cytoplasm, encoded by INP51 [YIL002C] or INP52 [YNL106C] or INP53 [YOR109W]. model.S(601,1874) curated (PR #222)
- H2O + 1-phosphatidyl-1D-myo-inositol 4-phosphate (1-16:0, 2-16:1) => 2 H+ + phosphate + 1-phosphatidyl-1D-myo-inositol (1-16:0, 2-16:1) in the cytoplasm. PI 4-P phosphatase (1-16:0, 2-16:1), cytoplasm, encoded by INP52 [YNL106C] or INP53 [YOR109W]. model.S(601,1826) curated (PR #222)
- H2O + 1-phosphatidyl-1D-myo-inositol 4,5-bisphosphate (1-16:1, 2-16:1) => 2 H+ + phosphate + 1-phosphatidyl-1D-myo-inositol 4-phosphate (1-16:1, 2-16:1) in the cytoplasm. PI 4,5-P2 phosphatase (1-16:1, 2-16:1), cytoplasm, encoded by INP51 [YIL002C] or INP52 [YNL106C] or INP53 [YOR109W]. model.S(601,1875) curated (PR #222)
- H2O + 1-phosphatidyl-1D-myo-inositol 4-phosphate (1-16:1, 2-16:1) => 2 H+ + phosphate + 1-phosphatidyl-1D-myo-inositol (1-16:1, 2-16:1) in the cytoplasm. PI 4-P phosphatase (1-16:1, 2-16:1), cytoplasm, encoded by INP52 [YNL106C] or INP53 [YOR109W]. model.S(601,1827) curated (PR #222)
- H2O + 1-phosphatidyl-1D-myo-inositol 4,5-bisphosphate (1-18:0, 2-16:1) => 2 H+ + phosphate + 1-phosphatidyl-1D-myo-inositol 4-phosphate (1-18:0, 2-16:1) in the cytoplasm. PI 4,5-P2 phosphatase (1-18:0, 2-16:1), cytoplasm, encoded by INP51 [YIL002C] or INP52 [YNL106C] or INP53 [YOR109W]. model.S(601,1876) curated (PR #222)
- H2O + 1-phosphatidyl-1D-myo-inositol 4-phosphate (1-18:0, 2-16:1) => 2 H+ + phosphate + 1-phosphatidyl-1D-myo-inositol (1-18:0, 2-16:1) in the cytoplasm. PI 4-P phosphatase (1-18:0, 2-16:1), cytoplasm, encoded by INP52 [YNL106C] or INP53 [YOR109W]. model.S(601,1828) curated (PR #222)
- H2O + 1-phosphatidyl-1D-myo-inositol 4,5-bisphosphate (1-18:1, 2-16:1) => 2 H+ + phosphate + 1-phosphatidyl-1D-myo-inositol 4-phosphate (1-18:1, 2-16:1) in the cytoplasm. PI 4,5-P2 phosphatase (1-18:1, 2-16:1), cytoplasm, encoded by INP51 [YIL002C] or INP52 [YNL106C] or INP53 [YOR109W]. model.S(601,1877) curated (PR #222)
- H2O + 1-phosphatidyl-1D-myo-inositol 4-phosphate (1-18:1, 2-16:1) => 2 H+ + phosphate + 1-phosphatidyl-1D-myo-inositol (1-18:1, 2-16:1) in the cytoplasm. PI 4-P phosphatase (1-18:1, 2-16:1), cytoplasm, encoded by INP52 [YNL106C] or INP53 [YOR109W]. model.S(601,1829) curated (PR #222)
- H2O + 1-phosphatidyl-1D-myo-inositol 4,5-bisphosphate (1-16:0, 2-18:1) => 2 H+ + phosphate + 1-phosphatidyl-1D-myo-inositol 4-phosphate (1-16:0, 2-18:1) in the cytoplasm. PI 4,5-P2 phosphatase (1-16:0, 2-18:1), cytoplasm, encoded by INP51 [YIL002C] or INP52 [YNL106C] or INP53 [YOR109W]. model.S(601,1878) curated (PR #222)
- H2O + 1-phosphatidyl-1D-myo-inositol 4-phosphate (1-16:0, 2-18:1) => 2 H+ + phosphate + 1-phosphatidyl-1D-myo-inositol (1-16:0, 2-18:1) in the cytoplasm. PI 4-P phosphatase (1-16:0, 2-18:1), cytoplasm, encoded by INP52 [YNL106C] or INP53 [YOR109W]. model.S(601,1830) curated (PR #222)
- H2O + 1-phosphatidyl-1D-myo-inositol 4,5-bisphosphate (1-16:1, 2-18:1) => 2 H+ + phosphate + 1-phosphatidyl-1D-myo-inositol 4-phosphate (1-16:1, 2-18:1) in the cytoplasm. PI 4,5-P2 phosphatase (1-16:1, 2-18:1), cytoplasm, encoded by INP51 [YIL002C] or INP52 [YNL106C] or INP53 [YOR109W]. model.S(601,1879) curated (PR #222)
- H2O + 1-phosphatidyl-1D-myo-inositol 4-phosphate (1-16:1, 2-18:1) => 2 H+ + phosphate + 1-phosphatidyl-1D-myo-inositol (1-16:1, 2-18:1) in the cytoplasm. PI 4-P phosphatase (1-16:1, 2-18:1), cytoplasm, encoded by INP52 [YNL106C] or INP53 [YOR109W]. model.S(601,1831) curated (PR #222)
- H2O + 1-phosphatidyl-1D-myo-inositol 4,5-bisphosphate (1-18:0, 2-18:1) => 2 H+ + phosphate + 1-phosphatidyl-1D-myo-inositol 4-phosphate (1-18:0, 2-18:1) in the cytoplasm. PI 4,5-P2 phosphatase (1-18:0, 2-18:1), cytoplasm, encoded by INP51 [YIL002C] or INP52 [YNL106C] or INP53 [YOR109W]. model.S(601,1880) curated (PR #222)
- H2O + 1-phosphatidyl-1D-myo-inositol 4-phosphate (1-18:0, 2-18:1) => 2 H+ + phosphate + 1-phosphatidyl-1D-myo-inositol (1-18:0, 2-18:1) in the cytoplasm. PI 4-P phosphatase (1-18:0, 2-18:1), cytoplasm, encoded by INP52 [YNL106C] or INP53 [YOR109W]. model.S(601,1832) curated (PR #222)
- H2O + 1-phosphatidyl-1D-myo-inositol 4,5-bisphosphate (1-18:1, 2-18:1) => 2 H+ + phosphate + 1-phosphatidyl-1D-myo-inositol 4-phosphate (1-18:1, 2-18:1) in the cytoplasm. PI 4,5-P2 phosphatase (1-18:1, 2-18:1), cytoplasm, encoded by INP51 [YIL002C] or INP52 [YNL106C] or INP53 [YOR109W]. model.S(601,1881) curated (PR #222)
- H2O + 1-phosphatidyl-1D-myo-inositol 4-phosphate (1-18:1, 2-18:1) => 2 H+ + phosphate + 1-phosphatidyl-1D-myo-inositol (1-18:1, 2-18:1) in the cytoplasm. PI 4-P phosphatase (1-18:1, 2-18:1), cytoplasm, encoded by INP52 [YNL106C] or INP53 [YOR109W]. model.S(601,1833) curated (PR #222)
- H2O + 1-phosphatidyl-1D-myo-inositol 4,5-bisphosphate (1-16:0, 2-16:1) => 2 H+ + phosphate + 1-phosphatidyl-1D-myo-inositol 4-phosphate (1-16:0, 2-16:1) in the cytoplasm. PI 4,5-P2 phosphatase (1-16:0, 2-16:1), ER membrane, encoded by INP54 [YOL065C]. model.S(1281,1882) curated (PR #222)
- H2O + 1-phosphatidyl-1D-myo-inositol 4-phosphate (1-16:0, 2-16:1) => 2 H+ + phosphate + 1-phosphatidyl-1D-myo-inositol (1-16:0, 2-16:1) in the cytoplasm. PI 4-P phosphatase (1-16:0, 2-16:1), ER membrane, encoded by SAC1 [YKL212W]. model.S(1281,1834) curated (PR #222)
- H2O + 1-phosphatidyl-1D-myo-inositol 4,5-bisphosphate (1-16:1, 2-16:1) => 2 H+ + phosphate + 1-phosphatidyl-1D-myo-inositol 4-phosphate (1-16:1, 2-16:1) in the cytoplasm. PI 4,5-P2 phosphatase (1-16:1, 2-16:1), ER membrane, encoded by INP54 [YOL065C]. model.S(1281,1883) curated (PR #222)
- H2O + 1-phosphatidyl-1D-myo-inositol 4-phosphate (1-16:1, 2-16:1) => 2 H+ + phosphate + 1-phosphatidyl-1D-myo-inositol (1-16:1, 2-16:1) in the cytoplasm. PI 4-P phosphatase (1-16:1, 2-16:1), ER membrane, encoded by SAC1 [YKL212W]. model.S(1281,1835) curated (PR #222)
- H2O + 1-phosphatidyl-1D-myo-inositol 4,5-bisphosphate (1-18:0, 2-16:1) => 2 H+ + phosphate + 1-phosphatidyl-1D-myo-inositol 4-phosphate (1-18:0, 2-16:1) in the cytoplasm. PI 4,5-P2 phosphatase (1-18:0, 2-16:1), ER membrane, encoded by INP54 [YOL065C]. model.S(1281,1884) curated (PR #222)
- H2O + 1-phosphatidyl-1D-myo-inositol 4-phosphate (1-18:0, 2-16:1) => 2 H+ + phosphate + 1-phosphatidyl-1D-myo-inositol (1-18:0, 2-16:1) in the cytoplasm. PI 4-P phosphatase (1-18:0, 2-16:1), ER membrane, encoded by SAC1 [YKL212W]. model.S(1281,1836) curated (PR #222)
- H2O + 1-phosphatidyl-1D-myo-inositol 4,5-bisphosphate (1-18:1, 2-16:1) => 2 H+ + phosphate + 1-phosphatidyl-1D-myo-inositol 4-phosphate (1-18:1, 2-16:1) in the cytoplasm. PI 4,5-P2 phosphatase (1-18:1, 2-16:1), ER membrane, encoded by INP54 [YOL065C]. model.S(1281,1885) curated (PR #222)
- H2O + 1-phosphatidyl-1D-myo-inositol 4-phosphate (1-18:1, 2-16:1) => 2 H+ + phosphate + 1-phosphatidyl-1D-myo-inositol (1-18:1, 2-16:1) in the cytoplasm. PI 4-P phosphatase (1-18:1, 2-16:1), ER membrane, encoded by SAC1 [YKL212W]. model.S(1281,1837) curated (PR #222)
- H2O + 1-phosphatidyl-1D-myo-inositol 4,5-bisphosphate (1-16:0, 2-18:1) => 2 H+ + phosphate + 1-phosphatidyl-1D-myo-inositol 4-phosphate (1-16:0, 2-18:1) in the cytoplasm. PI 4,5-P2 phosphatase (1-16:0, 2-18:1), ER membrane, encoded by INP54 [YOL065C]. model.S(1281,1886) curated (PR #222)
- H2O + 1-phosphatidyl-1D-myo-inositol 4-phosphate (1-16:0, 2-18:1) => 2 H+ + phosphate + 1-phosphatidyl-1D-myo-inositol (1-16:0, 2-18:1) in the cytoplasm. PI 4-P phosphatase (1-16:0, 2-18:1), ER membrane, encoded by SAC1 [YKL212W]. model.S(1281,1838) curated (PR #222)
- H2O + 1-phosphatidyl-1D-myo-inositol 4,5-bisphosphate (1-16:1, 2-18:1) => 2 H+ + phosphate + 1-phosphatidyl-1D-myo-inositol 4-phosphate (1-16:1, 2-18:1) in the cytoplasm. PI 4,5-P2 phosphatase (1-16:1, 2-18:1), ER membrane, encoded by INP54 [YOL065C]. model.S(1281,1887) curated (PR #222)
- H2O + 1-phosphatidyl-1D-myo-inositol 4-phosphate (1-16:1, 2-18:1) => 2 H+ + phosphate + 1-phosphatidyl-1D-myo-inositol (1-16:1, 2-18:1) in the cytoplasm. PI 4-P phosphatase (1-16:1, 2-18:1), ER membrane, encoded by SAC1 [YKL212W]. model.S(1281,1839) curated (PR #222)
- H2O + 1-phosphatidyl-1D-myo-inositol 4,5-bisphosphate (1-18:0, 2-18:1) => 2 H+ + phosphate + 1-phosphatidyl-1D-myo-inositol 4-phosphate (1-18:0, 2-18:1) in the cytoplasm. PI 4,5-P2 phosphatase (1-18:0, 2-18:1), ER membrane, encoded by INP54 [YOL065C]. model.S(1281,1888) curated (PR #222)
- H2O + 1-phosphatidyl-1D-myo-inositol 4-phosphate (1-18:0, 2-18:1) => 2 H+ + phosphate + 1-phosphatidyl-1D-myo-inositol (1-18:0, 2-18:1) in the cytoplasm. PI 4-P phosphatase (1-18:0, 2-18:1), ER membrane, encoded by SAC1 [YKL212W]. model.S(1281,1840) curated (PR #222)
- H2O + 1-phosphatidyl-1D-myo-inositol 4,5-bisphosphate (1-18:1, 2-18:1) => 2 H+ + phosphate + 1-phosphatidyl-1D-myo-inositol 4-phosphate (1-18:1, 2-18:1) in the cytoplasm. PI 4,5-P2 phosphatase (1-18:1, 2-18:1), ER membrane, encoded by INP54 [YOL065C]. model.S(1281,1889) curated (PR #222)
- H2O + 1-phosphatidyl-1D-myo-inositol 4-phosphate (1-18:1, 2-18:1) => 2 H+ + phosphate + 1-phosphatidyl-1D-myo-inositol (1-18:1, 2-18:1) in the cytoplasm. PI 4-P phosphatase (1-18:1, 2-18:1), ER membrane, encoded by SAC1 [YKL212W]. model.S(1281,1841) curated (PR #222)